Pathway: Chloroalkane and chloroalkene degradation - Chryseobacterium sp. PCH239
KEGG pathway chrh00625
Organism: Chryseobacterium sp. PCH239 (Prokaryotes > Bacteria > Bacteroidota > Chryseobacterium)
The steps and any description are KEGG's general ones. This genome's genes are matched to them by orthology.
Class: Metabolism > Xenobiotics biodegradation and metabolism

[Reactions]
- Chloroacetaldehyde => Chloroacetic acid. Chloroacetaldehyde + NAD+ + H2O <=> Chloroacetic acid + NADH + H+ (R05286, EC 1.2.1.3). Catalysed by aldehyde dehydrogenase (NAD+): KBP46_01950, KBP46_05480.
- trans-3-Chloro-2-propene-1-ol => trans-3-Chloroallyl aldehyde. trans-3-Chloro-2-propene-1-ol + NAD+ <=> trans-3-Chloroallyl aldehyde + NADH + H+ (R05233, EC 1.1.1.1). Catalysed by alcohol dehydrogenase, propanol-preferring: adhP (KBP46_20945).
- trans-3-Chloroallyl aldehyde => trans-3-Chloroacrylic acid. trans-3-Chloroallyl aldehyde + H2O <=> trans-3-Chloroacrylic acid + 2 H+ (R05237, EC 1.2.1.3). Catalysed by aldehyde dehydrogenase (NAD+): KBP46_01950, KBP46_05480.
- cis-3-Chloro-2-propene-1-ol => cis-3-Chloroallyl aldehyde. cis-3-Chloro-2-propene-1-ol + NAD+ <=> cis-3-Chloroallyl aldehyde + NADH + H+ (R05234, EC 1.1.1.1). Catalysed by alcohol dehydrogenase, propanol-preferring: adhP.
- cis-3-Chloroallyl aldehyde => cis-3-Chloroacrylic acid. cis-3-Chloroallyl aldehyde + H2O <=> cis-3-Chloroacrylic acid + 2 H+ (R05238, EC 1.2.1.3). Catalysed by aldehyde dehydrogenase (NAD+): KBP46_01950, KBP46_05480.
